MegaModel for ASV00001;seqs=10697401;samples=1978 from 2 members (ModelSEED/MicrobiomeNotebooks): Folate Metabolism
Organism: an organism or community that the file does not name
13 reactions and 16 genes.
The model file names no subsystems; reactions are grouped by the subsystem or pathway that their identifiers have in BiGG, VMH, KEGG or MetaCyc, so a group may be only a fragment of its pathway.

reaction | equation | compartment | EC | gene rule | PMID
AKP1: alkaline phosphatase (Dihydroneopterin) | 7,8-dihydroneopterin 3-triphosphate(4-) + 3 H2O => Dihydroneopterin + 2 H+ + 3 phosphate | cytosol | 3.1.3.1 | ADH70_RS15450 or ADH70_RS13285 | -
DAPMDH: Meso-diaminopimelate D-dehydrogenase | meso-2,6-Diaminoheptanedioate + H2O + NADP+ <=> L-2-Amino-6-oxopimelate + H+ + NADPH + Ammonium | cytosol | 1.4.1.16 | ADH70_RS11575 | -
DHFOR2: dihydrofolate reductase | 7,8-Dihydrofolate + NADP+ <=> Folate + NADPH | cytosol | 1.5.1.3 | ADH70_RS13325 or ADH70_RS22575 | -
FORTHFC: Formiminotetrahydrofolate Cyclodeaminase (Ec 4.3.1.4) | 5-Formiminotetrahydrofolate + 2 H+ <=> 5,10-Methenyltetrahydrofolate + Ammonium | cytosol | 3.2.1.18 | ADH70_RS03870 or ADH70_RS08770 | -
MTHFC: Methenyltetrahydrofolate Cyclohydrolase | H2O + 5,10-Methenyltetrahydrofolate <=> 10-Formyltetrahydrofolate + H+ | cytosol | 3.5.4.9 | ADH70_RS21770 or (ADH70_RS03875 and ADH70_RS03875) | -
FPGS7: Folylpolyglutamate Synthetase (10Fthf) | 10-Formyltetrahydrofolate + ATP + 4 L-glutamate => 10-formyltetrahydrofolate-[Glu](5) + ADP + 3 H2O + H+ + phosphate | cytosol | 6.3.2.17 | (ADH70_RS14435 or ADH70_RS13295) and (ADH70_RS13295 or ADH70_RS14435) | -
MTHFD: Methylenetetrahydrofolate Dehydrogenase (NADP) | 5,10-Methylenetetrahydrofolate + NADP+ <=> 5,10-Methenyltetrahydrofolate + NADPH | cytosol | 1.5.1.5 | ADH70_RS03875 and ADH70_RS03875 | -
GLUFORT: Glutamate formiminotransferase (EC 2.1.2.5) @ Glutamate formyltransferase | 5-Formiminotetrahydrofolate + L-glutamate <=> N-Formimidoyl-L-glutamate + H+ + 5,6,7,8-Tetrahydrofolate | cytosol | 2.1.2.5 | ADH70_RS08775 | -
FPGS_tm: TetrahydrofolateL-glutamate gamma-ligase (ADP-forming) | ATP + L-glutamate + 5,6,7,8-Tetrahydrofolate => Tetrahydrofolyl-[Glu](2) + ADP + H+ + phosphate | cytosol | 6.3.2.17 | (ADH70_RS14435 or ADH70_RS13295) and (ADH70_RS13295 or ADH70_RS14435) | -
FTHFL: Formate-Tetrahydrofolate Ligase | ATP + Formate + 5,6,7,8-Tetrahydrofolate => 10-Formyltetrahydrofolate + ADP + phosphate | cytosol | 6.3.2.17 | ADH70_RS21770 | -
HPPK: 2-amino-4-hydroxy-6-hydroxymethyldihydropteridine diphosphokinase | 2-Amino-4-hydroxy-6-hydroxymethyl-7,8-dihydropteridine + ATP => 2-Amino-4-hydroxy-6-hydroxymethyl-7,8-dihydropteridine diphosphate + AMP + H+ | cytosol | 2.7.6.3 | ADH70_RS13275 | -
FOLD3: dihydropteroate synthase | 2-Amino-4-hydroxy-6-hydroxymethyl-7,8-dihydropteridine diphosphate + 4-Aminobenzoate => Dihydropteroate + Diphosphate | cytosol | 2.5.1.15 | ADH70_RS13280 | -
METFR: methylenetetrahydrofolate reductase NADPH2 | 5-Methyltetrahydrofolate + NADP+ <=> 2 H+ + 5,10-Methylenetetrahydrofolate + NADPH | cytosol | 1.5.1.20 | ADH70_RS03815 or ADH70_RS04800 | -